One subsystem of AGORA2 Escherichia coli P0304816 2, a genome-scale metabolic model of Escherichia coli P0304816 2, version 2.01: 17 reactions and 25 genes.

reaction | equation | compartment | EC | gene rule | PMID
Formate Dehydrogenase | Formate + NAD+ -> CO2 + NADH | cytosol | 1.2.1.2 | ECP03048162_RS10200 or (ECP03048162_RS10190 or ECP03048162_RS10185) or ECP03048162_RS10195 or ECP03048162_RS10330 or ECP03048162_RS23305 or ECP03048162_RS23295 or ECP03048162_RS23300 or ECP03048162_RS23315 | -
Glycolaldehyde dehydrogenase | glycolaldehyde + H2O + NAD+ <-> glycolate + 2 H+ + NADH | cytosol | 1.2.1.21 | ECP03048162_RS11910 | -
Glycolate oxidase | glycolate + O2 -> glyoxylate + Hydrogen peroxide | cytosol | 1.1.3.15 | ECP03048162_RS18810 and unknown gene | -
glyoxalate carboligase | 2 glyoxylate + H+ -> 2-Hydroxy-3-oxopropanoate + CO2 | cytosol | 4.1.1.47 | ECP03048162_RS03345 | -
hydroxypyruvate isomerase | 3-hydroxypyruvate <-> 2-Hydroxy-3-oxopropanoate | cytosol | 5.3.1.22 | ECP03048162_RS17195 or ECP03048162_RS03350 | -
tartronate semialdehyde reductase irreversible | 2-Hydroxy-3-oxopropanoate + H+ + NADH -> D-glycerate + NAD+ | cytosol | - | ECP03048162_RS19575 or ECP03048162_RS03355 | -
tartronate semialdehyde reductase, NADP | 2-Hydroxy-3-oxopropanoate + H+ + NADPH <-> D-glycerate + NADP+ | cytosol | 1.1.1.60 | ECP03048162_RS03355 or ECP03048162_RS19575 | -
Glyoxylate synthase, reversible | CoA + H+ + L-malate <-> Acetyl-CoA + glyoxylate + H2O | cytosol | 2.3.3.9 | 1116178.3.3654_45.peg or 1116178.3.4661_44.peg | -
Glycolate oxidase | glycolate + Ubiquinone-8 -> glyoxylate + Ubiquinol-8 | cytosol | 1.1.3.15 | ECP03048162_RS18805 and ECP03048162_RS18800 and ECP03048162_RS18810 | -
Glycolate oxidase | glycolate + Menaquinone 8 -> glyoxylate + Menaquinol 8 | cytosol | 1.1.3.15 | ECP03048162_RS18805 and ECP03048162_RS18800 and ECP03048162_RS18810 | -
Glycolate oxidase | 2-Demethylmenaquinone 8 + glycolate -> 2-Demethylmenaquinol 8 + glyoxylate | cytosol | 1.1.3.15 | ECP03048162_RS18805 and ECP03048162_RS18800 and ECP03048162_RS18810 | -
lacaldehyde reductase (S-propane-1,2-diol forming) | H+ + (S)-lactaldehyde + NADH <-> (S)-propane-1,2-diol + NAD+ | cytosol | 1.1.1.77 | ECP03048162_RS17525 | -
Phosphoglycolate Phosphatase | 2-phosphonatoglycolate(3-) + H2O -> glycolate + phosphate | cytosol | 3.1.3.18 | ECP03048162_RS20615 | -
(R,R)-tartrate carboxy-lyase (D-glycerate-forming), irreversible | H+ + L-tartrate -> CO2 + D-glycerate | cytosol | - | ECP03048162_RS12120 and ECP03048162_RS12120 | -
L(+)-tartrate dehydratase | L-tartrate -> H2O + Oxaloacetate | cytosol | 4.2.1.32 | ECP03048162_RS19255 or ECP03048162_RS19250 | -
tartrate dehydrogenase | NAD+ + L-tartrate <-> H+ + NADH + Oxaloglycolate | cytosol | 1.1.1.93 | ECP03048162_RS12120 and ECP03048162_RS12120 | -
meso-Tartaric acid:NAD+ oxidoreductase | NAD+ + meso-Tartrate <-> H+ + NADH + Oxaloglycolate | cytosol | 1.1.1.93 | ECP03048162_RS12120 and ECP03048162_RS12120 | -

Subsystem: Glyoxylate and dicarboxylate metabolism